adlupulone and adhumulone biosynthesis in Isoalcanivorax pacificus
Subsystem of Alcanivorax-pacificus (paromita98/RECONSTRUCTION-OF-GENOME-SCALE-METABOLIC-MODEL), a genome-scale metabolic model of Isoalcanivorax pacificus. It holds 3 reactions and 2 genes.

- ATP + CoA + Acetate -> PPi + H+ + AMP + Acetyl-CoA in the cytosol. Acetate:CoA ligase (AMP-forming) (EC 6.2.1.1), encoded by NZ_CP004387_1_3467316_3469235 or NZ_CP004387_1_3580143_3582077.
- ATP + Acetate -> PPi + Acetyl adenylate in the cytosol. ATP:acetate adenylyltransferase (EC 6.2.1.1), encoded by NZ_CP004387_1_3467316_3469235 or NZ_CP004387_1_3580143_3582077.
- CoA + Acetyl adenylate -> H+ + AMP + Acetyl-CoA in the cytosol. acetyl adenylate:CoA acetyltransferase (EC 6.2.1.1), encoded by NZ_CP004387_1_3467316_3469235 or NZ_CP004387_1_3580143_3582077.